Reduced_model_CF_ZeLa_P4_Bio145 (LewisLabUCSD/iCHO3K): TAURINE AND HYPOTAURINE METABOLISM
Organism: an organism or community that the file does not name
4 reactions and 5 genes.

reaction | equation | compartment | EC | gene rule | PMID
3-Sulfino-L-alanine carboxy-lyase | H+ + 3-sulfino-l-alanine → co2 + hypotaurine; 2-aminoethanesulfinic acid | cytosol | 4.1.1.29 | Csad | -
3-Sulfino-L-alanine carboxy-lyase, reversible | H+ + 3-sulfino-l-alanine ⇌ co2 + hypotaurine; 2-aminoethanesulfinic acid | cytosol | - | Gadl1 or Gad1 or Gad2 | -
cysteinesulfinic acid oxidase | o2 + 2 3-sulfino-l-alanine → 2 l-cysteate | cytosol | - | - | -
Cysteamine dioxygenase | o2 + cysteamine → H+ + hypotaurine; 2-aminoethanesulfinic acid | cytosol | 1.13.11.19 | LOC113833430 | -

Genes: Csad, Gadl1, Gad1, Gad2, LOC113833430